One subsystem of KBase model GCF_000195955.2, a genome-scale metabolic model of Mycobacterium tuberculosis H37Rv: 9 reactions and 7 genes.
The model file names no subsystems; reactions are grouped by the subsystem or pathway that their identifiers have in BiGG, VMH, KEGG or MetaCyc, so a group may be only a fragment of its pathway.

1. 2-Methyl-3-oxopropanoate:NAD+ oxidoreductase (CoA-propanoylating), EC 1.2.1.27
   NAD + CoA + 3-Oxo-2-methylpropanoate <-> NADH + CO2 + Propionyl-CoA  (cytosol)
   Genes: mmsA [Rv0753c]

2. propanoyl-CoA:oxaloacetate C-propanoyltransferase (thioester-hydrolysing, 1-carboxyethyl-forming), EC 2.3.3.5, 4.1.3.31
   H2O + Oxaloacetate + Propionyl-CoA -> CoA + H+ + 2-Methylcitrate  (cytosol)
   Genes: prpC [Rv1131]

3. 2-Hydroxybutane-1,2,3-tricarboxylate hydro-lyase, EC 4.2.1.79
   2-Methylcitrate <-> H2O + cis-2-Methylaconitate  (cytosol)
   Genes: prpD [Rv1130]

4. (2S,3R)-3-Hydroxybutane-1,2,3-tricarboxylate hydro-lyase, EC 4.2.1.99
   Methylisocitrate <-> H2O + cis-2-Methylaconitate  (cytosol)
   Genes: acn [Rv1475c]

5. propanoyl-CoA:phosphate propanoyltransferase, EC 2.3.1.-, 2.3.1.222, 2.3.1.8
   Phosphate + Propionyl-CoA <-> CoA + Propionyl phosphate  (cytosol)
   Genes: pta [Rv0408]

6. ATP:propanoate phosphotransferase, EC 2.7.2.1, 2.7.2.15
   ATP + Propionate <-> ADP + Propionyl phosphate  (cytosol)
   Genes: ackA [Rv0409]

7. Propanoate:CoA ligase (ADP-forming), EC 6.2.1.13
   ATP + CoA + Propionate <-> ADP + Phosphate + Propionyl-CoA  (cytosol)
   Genes: acs [Rv3667]

8. ATP:propanoate adenylyltransferase, EC 6.2.1.1, 6.2.1.17
   PPi + Propionyladenylate -> ATP + Propionate  (cytosol)
   Genes: acs [Rv3667]

9. Propionyladenylate:CoA propionyltransferase, EC 6.2.1.1, 6.2.1.17
   CoA + Propionyladenylate -> AMP + H+ + Propionyl-CoA  (cytosol)
   Genes: acs [Rv3667]

Genes: mmsA, prpC, pta, acs, prpD, ackA, acn

Subsystem: Propanoate metabolism